Cardiolipin Biosynthesis CL(18:1(9Z)/20:5(5Z,8Z,11Z,14Z,17Z)/20:4(5Z,8Z,11Z,14Z)/18:1(9Z)) (PW217538)

Organism: Homo sapiens
Category: Metabolic

Summary:
Cardiolipin (CL) is an important component of the inner mitochondrial membrane where it constitutes about 20% of the total lipid composition. It is essential for the optimal function of numerous enzymes that are involved in mitochondrial energy metabolism (Wikipedia). Cardiolipin biosynthesis occurs mainly in the mitochondria, but there also exists an alternative synthesis route for CDP-diacylglycerol that takes place in the endoplasmic reticulum. This second route may supplement this pathway. All membrane-localized enzymes are coloured dark green in the image. First, dihydroxyacetone phosphate (or glycerone phosphate) from glycolysis is used by the cytosolic enzyme glycerol-3-phosphate dehydrogenase [NAD(+)] to synthesize sn-glycerol 3-phosphate. Second, the mitochondrial outer membrane enzyme glycerol-3-phosphate acyltransferase esterifies an acyl-group to the sn-1 position of sn-glycerol 3-phosphate to form 1-acyl-sn-glycerol 3-phosphate (lysophosphatidic acid or LPA). Third, the enzyme 1-acyl-sn-glycerol-3-phosphate acyltransferase converts LPA into phosphatidic acid (PA or 1,2-diacyl-sn-glycerol 3-phosphate) by esterifying an acyl-group to the sn-2 position of the glycerol backbone. PA is then transferred to the inner mitochondrial membrane to continue cardiolipin synthesis. Fourth, magnesium-dependent phosphatidate cytidylyltransferase catalyzes the conversion of PA into CDP-diacylglycerol. Fifth, CDP-diacylglycerol--glycerol-3-phosphate 3-phosphatidyltransferase synthesizes phosphatidylglycerophosphate (PGP). Sixth, phosphatidylglycerophosphatase and protein-tyrosine phosphatase dephosphorylates PGP to form phosphatidylglycerol (PG). Last, cardiolipin synthase catalyzes the synthesis of cardiolipin by transferring a phosphatidyl group from a second CDP-diacylglycerol to PG. It requires a divalent metal cation cofactor.

Proteins:
Glycerol-3-phosphate dehydrogenase [NAD(+)], cytoplasmic (GPD1, P21695); 1-Acyl-sn-glycerol-3-phosphate acyltransferase epsilon (AGPAT5, Q9NUQ2); Phosphatidate cytidylyltransferase 2 (CDS2, O95674); CDP-diacylglycerol--glycerol-3-phosphate 3-phosphatidyltransferase, mitochondrial (PGS1, Q32NB8); Phosphatidylglycerophosphatase and protein-tyrosine phosphatase 1 (PTPMT1, Q8WUK0); Cardiolipin synthase (CRLS1, Q9UJA2); Glycerol-3-phosphate acyltransferase

Genes in the diagram:
GPAM

Metabolites:
CDP-DG(18:1(9Z)/20:5(5Z,8Z,11Z,14Z,17Z)); CDP-DG(20:4(5Z,8Z,11Z,14Z)/18:1(9Z)); Coenzyme A; Cytidine monophosphate; Cytidine triphosphate; Dihydroxyacetone phosphate; Eicosapentaenoyl-CoA; Glycerol 3-phosphate; Hydrogen Ion; LysoPA(18:1(9Z)/0:0); NAD; NADH; Oleoyl-CoA; PA(18:1(9Z)/20:5(5Z,8Z,11Z,14Z,17Z)); PG(16:0/16:0); PGP(18:1(9Z)/20:5(5Z,8Z,11Z,14Z,17Z)); Phosphate; Pyrophosphate; Water

Reactions among these elements:
1. Dihydroxyacetone phosphate + NADH => Glycerol 3-phosphate + NAD; enzyme: Glycerol-3-phosphate dehydrogenase [NAD(+)], cytoplasmic (GPD1)
2. CDP-DG(18:1(9Z)/20:5(5Z,8Z,11Z,14Z,17Z)) + Glycerol 3-phosphate => PGP(18:1(9Z)/20:5(5Z,8Z,11Z,14Z,17Z)) + Cytidine monophosphate; enzyme: CDP-diacylglycerol--glycerol-3-phosphate 3-phosphatidyltransferase, mitochondrial
3. Oleoyl-CoA + Glycerol 3-phosphate => Coenzyme A + LysoPA(18:1(9Z)/0:0); enzyme: Glycerol-3-phosphate acyltransferase (GPAM), glycerol-3-phosphate acyltransferase
4. LysoPA(18:1(9Z)/0:0) + Eicosapentaenoyl-CoA => Coenzyme A + PA(18:1(9Z)/20:5(5Z,8Z,11Z,14Z,17Z)); enzyme: 1-Acyl-sn-glycerol-3-phosphate acyltransferase epsilon

References:
PMID 16678169, PMID 21173190, PMID 22409430, PMID 18238778, PMID 16460752